Dioxin degradation in Acetobacter pasteurianus (strain NBRC 3283 / LMG 1513 / CCTM 1153)
Subsystem of Path2Models BMID000000141044, a genome-scale metabolic model of Acetobacter pasteurianus (strain NBRC 3283 / LMG 1513 / CCTM 1153). It holds 3 reactions and 19 genes.
The model assigns no subsystems; reactions are grouped by the KEGG pathway of their KEGG reaction, so a group may be only a fragment of its pathway. Arrows are two-way because the pipeline did not curate directions.

reaction | equation | compartment | EC | gene rule | PMID
salicylate,NADH:oxygen oxidoreductase (1-hydroxylating, decarboxylating) | 2 H(+) + NADH(2-) + salicylate + dioxygen <=> CO(2) + catechol + H2O + NAD(+) | intracellular | 1.14.13.1 | MetaCyc_GI0T_2383_MONOMER | -
4-Oxalocrotonate carboxy-lyase | H(+) + (3E)-2-oxohex-3-enedioate <=> CO(2) + 2-Hydroxy-2,4-pentadienoate | intracellular | 4.1.1.77 | - | -
acetaldehyde:NAD+ oxidoreductase (CoA-acetylating) | H(+) + NADH(2-) + acetyl-CoA(4-) <=> CoA + acetaldehyde + NAD(+) | intracellular | 1.2.1.10 | MetaCyc_GI0T_2899_MONOMER or MetaCyc_GI0T_2744_MONOMER or MetaCyc_GI0T_24_MONOMER or MetaCyc_GI0T_464_MONOMER or MetaCyc_GI0T_466_MONOMER or MetaCyc_GI0T_467_MONOMER or MetaCyc_GI0T_581_MONOMER or MetaCyc_GI0T_815_MONOMER or MetaCyc_GI0T_1028_MONOMER or MetaCyc_GI0T_1029_MONOMER or MetaCyc_GI0T_1030_MONOMER or MetaCyc_GI0T_1317_MONOMER or MetaCyc_GI0T_1394_MONOMER or MetaCyc_GI0T_2045_MONOMER or MetaCyc_GI0T_2056_MONOMER or MetaCyc_GI0T_2213_MONOMER or MetaCyc_GI0T_2244_MONOMER or MetaCyc_GI0T_2381_MONOMER | -

Genes: MetaCyc_GI0T_2383_MONOMER, MetaCyc_GI0T_2899_MONOMER, MetaCyc_GI0T_2744_MONOMER, MetaCyc_GI0T_24_MONOMER, MetaCyc_GI0T_464_MONOMER, MetaCyc_GI0T_466_MONOMER, MetaCyc_GI0T_467_MONOMER, MetaCyc_GI0T_581_MONOMER, MetaCyc_GI0T_815_MONOMER, MetaCyc_GI0T_1028_MONOMER, MetaCyc_GI0T_1029_MONOMER, MetaCyc_GI0T_1030_MONOMER, MetaCyc_GI0T_1317_MONOMER, MetaCyc_GI0T_1394_MONOMER, MetaCyc_GI0T_2045_MONOMER, MetaCyc_GI0T_2056_MONOMER, MetaCyc_GI0T_2213_MONOMER, MetaCyc_GI0T_2244_MONOMER, MetaCyc_GI0T_2381_MONOMER